Glyoxylate and dicarboxylate metabolism in Campylobacter jejuni subsp. jejuni serotype HS:41 (strain ICDCCJ07001)
Subsystem of Path2Models BMID000000140237, a genome-scale metabolic model of Campylobacter jejuni subsp. jejuni serotype HS:41 (strain ICDCCJ07001). It holds 17 reactions and 16 genes.
The model assigns no subsystems; reactions are grouped by the KEGG pathway of their KEGG reaction, so a group may be only a fragment of its pathway. Arrows are two-way because the pipeline did not curate directions.

- H2O + cis-aconitate(3-) <=> isocitrate(3-) in the intracellular. isocitrate hydro-lyase (cis-aconitate-forming) (EC 4.2.1.3), encoded by ICDCCJ_804.
- H2O + cis-aconitate(3-) <=> citrate in the intracellular. citrate hydro-lyase (cis-aconitate-forming) (EC 4.2.1.3, 4.2.1.4), encoded by ICDCCJ_804.
- H2O + acetyl-CoA(4-) + oxaloacetate <=> H(+) + CoA + citrate in the intracellular. acetyl-CoA:oxaloacetate C-acetyltransferase (thioester-hydrolysing) (EC 2.3.3.1, 2.3.3.3, 4.1.3.7), encoded by ICDCCJ_1590.
- H(+) + L-glutamine zwitterion + ADP + phosphate <=> NH4(+) + ATP + L-glutamate in the intracellular. L-Glutamate:ammonia ligase (ADP-forming) (EC 6.3.1.2), encoded by ICDCCJ_635.
- (R)-methylmalonyl-CoA(5-) <=> (S)-methylmalonyl-CoA(5-) in the intracellular. Methylmalonyl-CoA epimerase (EC 5.1.99.1), encoded by ICDCCJ_1246.
- H2O + 10-formyltetrahydrofolate(2-) <=> H(+) + formate + (6S)-5,6,7,8-tetrahydrofolate in the intracellular. 10-Formyltetrahydrofolate amidohydrolase (EC 3.5.1.10), encoded by ICDCCJ_762.
- formate + NAD(+) <=> NADH(2-) + CO(2) in the intracellular. Formate:NAD+ oxidoreductase (EC 1.2.1.2), encoded by ICDCCJ_1435 or ICDCCJ_1436 or ICDCCJ_1437 or ICDCCJ_1438.
- H(+) + NADH(2-) + oxaloacetate <=> NAD(+) + (S)-malate in the intracellular. (S)-malate:NAD+ oxidoreductase (EC 1.1.1.299, 1.1.1.37, 1.1.1.38), encoded by ICDCCJ_479.
- H(+) + NADH(2-) + glyoxylate <=> glycolate + NAD(+) in the intracellular. Glycolate:NAD+ oxidoreductase (EC 1.1.1.26, 1.1.1.29, 1.1.1.79), encoded by ICDCCJ_1162 or ICDCCJ_71.
- hydrogen peroxide + glyoxylate <=> glycolate + dioxygen in the intracellular. Glycolate:oxygen 2-oxidoreductase (EC 1.1.3.-, 1.1.3.15), encoded by ICDCCJ_1162 or ICDCCJ_71.
- H2O + 2-phosphonatoglycolate(3-) <=> glycolate + phosphate in the intracellular. 2-Phosphoglycolate phosphohydrolase (EC 3.1.3.18), encoded by ICDCCJ_1181 or ICDCCJ_1407.
- H(+) + NADPH + glyoxylate <=> glycolate + NADP(+) in the intracellular. glycolate:NADP+ oxidoreductase (EC 1.1.1.26, 1.1.1.79), encoded by ICDCCJ_1162 or ICDCCJ_71.
- AH2 + glyoxylate <=> glycolate + an oxidized electron acceptor in the intracellular. glycolate:acceptor 2-oxidoreductase (EC 1.1.99.14), encoded by ICDCCJ_1162 or ICDCCJ_71.
- 2 H2O + dioxygen <=> 2 hydrogen peroxide in the intracellular. hydrogen-peroxide:hydrogen-peroxide oxidoreductase (EC 1.11.1.21, 1.11.1.6), encoded by ICDCCJ_1322.
- (6R)-5,10-methylenetetrahydrofolate + H2O + glycine <=> L-serine + (6S)-5,6,7,8-tetrahydrofolate in the intracellular. 5,10-Methylenetetrahydrofolate:glycine hydroxymethyltransferase (EC 2.1.2.1), encoded by ICDCCJ_366.
- L-serine + glyoxylate <=> glycine + 3-hydroxypyruvate in the intracellular. L-Serine:glyoxylate aminotransferase (EC 2.6.1.45), encoded by ICDCCJ_366.
- (2S)-ethylmalonyl-CoA <=> (S)-ethylmalonyl-CoA in the intracellular. (2S)-ethylmalonyl-CoA epimerase (EC 5.1.99.1), encoded by ICDCCJ_1246.

Genes: ICDCCJ_804, ICDCCJ_1590, ICDCCJ_479, ICDCCJ_635, ICDCCJ_366, ICDCCJ_1246, ICDCCJ_762, ICDCCJ_1162, ICDCCJ_71, ICDCCJ_1435, ICDCCJ_1436, ICDCCJ_1437, ICDCCJ_1438, ICDCCJ_1181, ICDCCJ_1407, ICDCCJ_1322